Nucleotide metabolism - Streptomyces phaeolivaceus
KEGG pathway sphv01232
Organism: Streptomyces phaeolivaceus (Prokaryotes > Bacteria > Actinomycetota > Streptomyces)
Projected from a reference pathway through KEGG orthologs, so not all of it need apply to this organism.
Class: Pathway map

[Deoxyribonucleotide biosynthesis, ADP/GDP/CDP/UDP => dATP/dGTP/dCTP/dUTP (module M00053, complete in this genome)]
Step 1: ADP => dADP. dADP + Thioredoxin disulfide + H2O <=> Thioredoxin + ADP (R02017, EC 1.17.4.1). Catalysed by ribonucleoside-diphosphate reductase alpha chain: F9278_33255, F9278_36680; ribonucleoside-diphosphate reductase beta chain: F9278_33250.
Step 2: dADP <=> dATP. ATP + dADP <=> ADP + dATP (R01137, EC 2.7.4.6). Catalysed by nucleoside-diphosphate kinase: F9278_14240.
Step 3: New starting compound: GDP => dGDP. dGDP + Thioredoxin disulfide + H2O <=> GDP + Thioredoxin (R02019, EC 1.17.4.1). Catalysed by ribonucleoside-diphosphate reductase alpha chain: F9278_33255, F9278_36680; ribonucleoside-diphosphate reductase beta chain: F9278_33250.
Step 4: dGDP <=> dGTP. ATP + dGDP <=> ADP + dGTP (R01857, EC 2.7.4.6). Catalysed by nucleoside-diphosphate kinase: F9278_14240.
Step 5: New starting compound: CDP => dCDP. dCDP + Thioredoxin disulfide + H2O <=> Thioredoxin + CDP (R02024, EC 1.17.4.1). Catalysed by ribonucleoside-diphosphate reductase alpha chain: F9278_33255, F9278_36680; ribonucleoside-diphosphate reductase beta chain: F9278_33250.
Step 6: dCDP <=> dCTP. ATP + dCDP <=> ADP + dCTP (R02326, EC 2.7.4.6). Catalysed by nucleoside-diphosphate kinase: F9278_14240.
Step 7: New starting compound: UDP <=> dUDP. dUDP + Thioredoxin disulfide + H2O <=> Thioredoxin + UDP (R02018, EC 1.17.4.1). Catalysed by ribonucleoside-diphosphate reductase alpha chain: F9278_33255, F9278_36680; ribonucleoside-diphosphate reductase beta chain: F9278_33250.
Step 8: dUDP <=> dUTP. ATP + dUDP <=> ADP + dUTP (R02331, EC 2.7.4.6). Catalysed by nucleoside-diphosphate kinase: F9278_14240.

[Guanine ribonucleotide biosynthesis, IMP => GDP,GTP (module M00050, complete in this genome)]
Step 1: IMP => Xanthosine 5'-phosphate. IMP + NAD+ + H2O <=> Xanthosine 5'-phosphate + NADH + H+ (R01130, EC 1.1.1.205). Catalysed by IMP dehydrogenase: guaB (F9278_31025), F9278_31030.
Step 2: Xanthosine 5'-phosphate => GMP. ATP + Xanthosine 5'-phosphate + Ammonia <=> AMP + Diphosphate + GMP (R01230, EC 6.3.5.2). Catalysed by GMP synthase (glutamine-hydrolysing): guaA (F9278_31110). Alternatively: ATP + Xanthosine 5'-phosphate + L-Glutamine + H2O <=> AMP + Diphosphate + GMP + L-Glutamate (R01231, EC 6.3.5.2). Catalysed by GMP synthase (glutamine-hydrolysing): guaA.
Step 3: GMP <=> GDP. ATP + GMP <=> ADP + GDP (R00332, EC 2.7.4.8). Catalysed by guanylate kinase: F9278_06865, F9278_27490.
Step 4: GDP <=> GTP. ATP + GDP <=> ADP + GTP (R00330, EC 2.7.4.6). Catalysed by nucleoside-diphosphate kinase: F9278_14240.

[Pyrimidine ribonucleotide biosynthesis, UMP => UDP/UTP,CDP/CTP (module M00052, complete in this genome)]
Step 1: UMP <=> UDP. ATP + UMP <=> ADP + UDP (R00158, EC 2.7.4.22). Catalysed by uridylate kinase: F9278_35490.
Step 2: UDP <=> UTP. ATP + UDP <=> ADP + UTP (R00156, EC 2.7.4.6). Catalysed by nucleoside-diphosphate kinase: F9278_14240.
Step 3: UTP => CTP. ATP + UTP + Ammonia <=> ADP + Orthophosphate + CTP (R00571, EC 6.3.4.2). Catalysed by CTP synthase: F9278_08715. Alternatively: ATP + UTP + L-Glutamine + H2O <=> ADP + Orthophosphate + CTP + L-Glutamate (R00573, EC 6.3.4.2). Catalysed by CTP synthase: F9278_08715.
Step 4: CTP <=> CDP. ATP + CDP <=> ADP + CTP (R00570, EC 2.7.4.6). Catalysed by nucleoside-diphosphate kinase: F9278_14240.

[Adenine ribonucleotide biosynthesis, IMP => ADP,ATP (module M00049, complete in this genome)]
Step 1: IMP => N6-(1,2-Dicarboxyethyl)-AMP. GTP + IMP + L-Aspartate <=> GDP + Orthophosphate + N6-(1,2-Dicarboxyethyl)-AMP (R01135, EC 6.3.4.4). Catalysed by adenylosuccinate synthase: F9278_26665.
Step 2: N6-(1,2-Dicarboxyethyl)-AMP => AMP. N6-(1,2-Dicarboxyethyl)-AMP <=> Fumarate + AMP (R01083, EC 4.3.2.2). Catalysed by adenylosuccinate lyase: F9278_05880.
Step 3: AMP <=> ADP. ATP + AMP <=> 2 ADP (R00127, EC 2.7.4.3). Catalysed by adenylate kinase: F9278_30745.
Step 4: ADP <=> ATP. ATP + NDP <=> ADP + Nucleoside triphosphate (R00331, EC 2.7.4.6). Catalysed by nucleoside-diphosphate kinase: F9278_14240.

[Pyrimidine deoxyribonucleotide biosynthesis, UDP => dTTP (module M00938, partly present)]
Step 1: UDP <=> dUDP. Reaction R02018 (F9278_33255, F9278_36680, F9278_33250), as in step 7 of module M00053.
Step 2: dUDP <=> dUTP. Reaction R02331 (F9278_14240), as in step 8 of module M00053.
Step 3: dUTP => dUMP. dUTP + H2O <=> dUMP + Diphosphate (R02100, EC 3.6.1.23). Catalysed by dUTP diphosphatase: F9278_36950.
Step 4: dUMP => dTMP. Reaction R02101 or R06613. No gene is listed for this step.
Step 5: dTMP => dTDP. ATP + dTMP <=> ADP + dTDP (R02094, EC 2.7.4.9). Catalysed by dTMP kinase: F9278_14910, F9278_27330.
Step 6: dTDP <=> dTTP. ATP + dTDP <=> ADP + dTTP (R02093, EC 2.7.4.6). Catalysed by nucleoside-diphosphate kinase: F9278_14240.

[Adenine ribonucleotide degradation, AMP => Urate (module M00958, partly present)]
Step 1: AMP => IMP. Reaction R00181. No gene is listed for this step.
Step 2: IMP => Inosine. IMP + H2O <=> Inosine + Orthophosphate (R01126, EC 3.1.3.5). Catalysed by 5'-nucleotidase: F9278_22065; 5'-nucleotidase: F9278_17185.
Step 3: From the substrate of step 1: AMP => Adenosine. AMP + H2O <=> Adenosine + Orthophosphate (R00183, EC 3.1.3.5). Catalysed by 5'-nucleotidase: F9278_22065; 5'-nucleotidase: F9278_17185.
Step 4: Adenosine => Inosine. Adenosine + H2O <=> Inosine + Ammonia (R01560, EC 3.5.4.4). Catalysed by adenosine deaminase: F9278_02070, F9278_30470, F9278_31695; purine-nucleoside/S-methyl-5'-thioadenosine phosphorylase / adenosine deaminase: pgeF (F9278_10710).
Step 5: Inosine <=> Hypoxanthine. Inosine + Orthophosphate <=> Hypoxanthine + alpha-D-Ribose 1-phosphate (R01863, EC 2.4.2.1). Catalysed by purine-nucleoside phosphorylase: F9278_31775; purine-nucleoside/S-methyl-5'-thioadenosine phosphorylase / adenosine deaminase: pgeF.
Step 6: Hypoxanthine => Xanthine. Reaction R01768 or R01769. No gene is listed for this step.
Step 7: Xanthine => Urate. Reaction R02103 or R02107. No gene is listed for this step.

[Guanine ribonucleotide degradation, GMP => Urate (module M00959, partly present)]
Step 1: GMP => Guanosine. GMP + H2O <=> Guanosine + Orthophosphate (R01227, EC 3.1.3.5). Catalysed by 5'-nucleotidase: F9278_22065; 5'-nucleotidase: F9278_17185.
Step 2: Guanosine <=> Guanine. Guanosine + Orthophosphate <=> Guanine + alpha-D-Ribose 1-phosphate (R02147, EC 2.4.2.1). Catalysed by purine-nucleoside phosphorylase: F9278_31775; purine-nucleoside/S-methyl-5'-thioadenosine phosphorylase / adenosine deaminase: pgeF.
Step 3: Guanine => Xanthine. Reaction R01676. No gene is listed for this step.
Step 4: Xanthine => Urate. Reaction R02103 or R02107. No gene is listed for this step.

[Further reactions]
* Adenine <=> AMP. AMP + Diphosphate <=> Adenine + 5-Phospho-alpha-D-ribose 1-diphosphate (R00190, EC 2.4.2.7). Catalysed by adenine phosphoribosyltransferase: F9278_07035.
* Adenine => Hypoxanthine. Adenine + H2O <=> Hypoxanthine + Ammonia (R01244, EC 3.5.4.2). Catalysed by adenine deaminase: F9278_13870.
* Hypoxanthine => IMP. IMP + Diphosphate <=> Hypoxanthine + 5-Phospho-alpha-D-ribose 1-diphosphate (R01132, EC 2.4.2.8). Catalysed by hypoxanthine phosphoribosyltransferase: hpt (F9278_29055).
* GMP => IMP. IMP + Ammonia + NADP+ <=> GMP + NADPH + H+ (R01134, EC 1.7.1.7). Catalysed by GMP reductase: F9278_06805.
* dGTP => Deoxyguanosine. dGTP + H2O <=> Deoxyguanosine + Triphosphate (R01856, EC 3.1.5.1). Catalysed by dGTPase: F9278_13355.
* dGMP => Deoxyguanosine. dGMP + H2O <=> Deoxyguanosine + Orthophosphate (R01968, EC 3.1.3.5). Catalysed by 5'-nucleotidase: F9278_22065; 5'-nucleotidase: F9278_17185.
* Deoxyguanosine <=> Guanine. Deoxyguanosine + Orthophosphate <=> Guanine + 2-Deoxy-D-ribose 1-phosphate (R01969, EC 2.4.2.1). Catalysed by purine-nucleoside phosphorylase: F9278_31775.
* Guanine => GMP. GMP + Diphosphate <=> Guanine + 5-Phospho-alpha-D-ribose 1-diphosphate (R01229, EC 2.4.2.8). Catalysed by hypoxanthine phosphoribosyltransferase: hpt.
* dGMP <=> dGDP. ATP + dGMP <=> ADP + dGDP (R02090, EC 2.7.4.8). Catalysed by guanylate kinase: F9278_06865, F9278_27490.
* Cytosine => Uracil. Cytosine + H2O <=> Uracil + Ammonia (R00974, EC 3.5.4.1). Catalysed by cytosine/creatinine deaminase: F9278_30435; cytosine/creatinine deaminase: F9278_29805.
* Uracil => UMP. UMP + Diphosphate <=> Uracil + 5-Phospho-alpha-D-ribose 1-diphosphate (R00966, EC 2.4.2.9). Catalysed by uracil phosphoribosyltransferase: F9278_23020; pyrimidine operon attenuation protein / uracil phosphoribosyltransferase: pyrR (F9278_06910).
* UMP => Uridine. UMP + H2O <=> Uridine + Orthophosphate (R00963, EC 3.1.3.5). Catalysed by 5'-nucleotidase: F9278_22065; 5'-nucleotidase: F9278_17185.
* Uridine <=> Uracil. Uridine + Orthophosphate <=> Uracil + alpha-D-Ribose 1-phosphate (R01876, EC 2.4.2.3). Catalysed by uridine phosphorylase: F9278_08005.
* CMP => Cytidine. CMP + H2O <=> Cytidine + Orthophosphate (R00511, EC 3.1.3.5). Catalysed by 5'-nucleotidase: F9278_22065; 5'-nucleotidase: F9278_17185.
* CMP <=> CDP. ATP + CMP <=> ADP + CDP (R00512, EC 2.7.4.25). Catalysed by CMP/dCMP kinase: F9278_08625.
* Cytidine => Uridine. Cytidine + H2O <=> Uridine + Ammonia (R01878, EC 3.5.4.5). Catalysed by cytidine deaminase: F9278_31660, F9278_45125.
* dUMP => dUDP. ATP + dUMP <=> ADP + dUDP (R02098, EC 2.7.4.9). Catalysed by dTMP kinase: F9278_14910, F9278_27330.
* dUMP => Deoxyuridine. dUMP + H2O <=> Deoxyuridine + Orthophosphate (R02102, EC 3.1.3.5). Catalysed by 5'-nucleotidase: F9278_22065; 5'-nucleotidase: F9278_17185.
* Deoxyuridine => dUMP. ATP + Deoxyuridine <=> ADP + dUMP (R02099, EC 2.7.1.21). Catalysed by thymidine kinase: F9278_36880.
* dCMP => Deoxycytidine. dCMP + H2O <=> Deoxycytidine + Orthophosphate (R01664, EC 3.1.3.5). Catalysed by 5'-nucleotidase: F9278_22065; 5'-nucleotidase: F9278_17185.
* dCMP <=> dCDP. ATP + dCMP <=> ADP + dCDP (R01665, EC 2.7.4.25). Catalysed by CMP/dCMP kinase: F9278_08625.
* Deoxycytidine => Deoxyuridine. Deoxycytidine + H2O <=> Deoxyuridine + Ammonia (R02485, EC 3.5.4.5). Catalysed by cytidine deaminase: F9278_31660, F9278_45125.
* dCTP => dUTP. dCTP + H2O <=> dUTP + Ammonia (R02325, EC 3.5.4.13). Catalysed by dCTP deaminase: F9278_26270.
* dTMP => Thymidine. dTMP + H2O <=> Thymidine + Orthophosphate (R01569, EC 3.1.3.5). Catalysed by 5'-nucleotidase: F9278_22065; 5'-nucleotidase: F9278_17185.
* Thymidine => dTMP. ATP + Thymidine <=> ADP + dTMP (R01567, EC 2.7.1.21). Catalysed by thymidine kinase: F9278_36880.
* Thymidine <=> Thymine. Thymidine + Orthophosphate <=> Thymine + 2-Deoxy-D-ribose 1-phosphate (R01570, EC 2.4.2.4). Catalysed by thymidine phosphorylase: F9278_31665.
* dTTP => dTMP. dTTP + H2O <=> dTMP + Diphosphate (R11323, EC 3.6.1.-). Catalysed by nucleoside triphosphate pyrophosphatase: F9278_31810.
* Adenosine <=> AMP. ATP + Adenosine <=> ADP + AMP (R00185, EC 2.7.1.20). Catalysed by adenosine kinase: F9278_11135.
* Adenosine <=> Adenine. Adenosine + Orthophosphate <=> Adenine + alpha-D-Ribose 1-phosphate (R01561, EC 2.4.2.1). Catalysed by purine-nucleoside phosphorylase: F9278_31775; purine-nucleoside/S-methyl-5'-thioadenosine phosphorylase / adenosine deaminase: pgeF.
* Xanthine => Xanthosine 5'-phosphate. Xanthosine 5'-phosphate + Diphosphate <=> Xanthine + 5-Phospho-alpha-D-ribose 1-diphosphate (R02142, EC 2.4.2.8). Catalysed by hypoxanthine phosphoribosyltransferase: hpt.
* Xanthosine 5'-phosphate => Xanthosine. Xanthosine 5'-phosphate + H2O <=> Xanthosine + Orthophosphate (R02719, EC 3.1.3.5). Catalysed by 5'-nucleotidase: F9278_22065; 5'-nucleotidase: F9278_17185.
* Xanthosine <=> Xanthine. Xanthosine + Orthophosphate <=> Xanthine + alpha-D-Ribose 1-phosphate (R02297, EC 2.4.2.1). Catalysed by purine-nucleoside phosphorylase: F9278_31775.
* UTP => UMP. UTP + H2O <=> UMP + Diphosphate (R00662, EC 3.6.1.-). Catalysed by nucleoside triphosphate pyrophosphatase: F9278_31810.
* CTP => CMP. CTP + H2O <=> CMP + Diphosphate (R00515, EC 3.6.1.-). Catalysed by nucleoside triphosphate pyrophosphatase: F9278_31810.
* XTP => Xanthosine 5'-phosphate. XTP + H2O <=> Xanthosine 5'-phosphate + Diphosphate (R02720, EC 3.6.1.66). Catalysed by XTP/dITP diphosphohydrolase: rdgB (F9278_17410).
* dIDP <=> dITP. ATP + dIDP <=> ADP + dITP (R03530, EC 2.7.4.6). Catalysed by nucleoside-diphosphate kinase: F9278_14240.
* dITP => 2'-Deoxyinosine 5'-phosphate. dITP + H2O <=> 2'-Deoxyinosine 5'-phosphate + Diphosphate (R03531, EC 3.6.1.66). Catalysed by XTP/dITP diphosphohydrolase: rdgB.
* 2'-Deoxyinosine 5'-phosphate => Deoxyinosine. 2'-Deoxyinosine 5'-phosphate + H2O <=> Deoxyinosine + Orthophosphate (R12958, EC 3.1.3.5). Catalysed by 5'-nucleotidase: F9278_22065; 5'-nucleotidase: F9278_17185.
* Deoxyinosine <=> Hypoxanthine. Deoxyinosine + Orthophosphate <=> Hypoxanthine + 2-Deoxy-D-ribose 1-phosphate (R02748, EC 2.4.2.1). Catalysed by purine-nucleoside phosphorylase: F9278_31775.
* IDP <=> ITP. ATP + IDP <=> ADP + ITP (R00722, EC 2.7.4.6). Catalysed by nucleoside-diphosphate kinase: F9278_14240.
* dAMP <=> dADP. ATP + dAMP <=> ADP + dADP (R01547, EC 2.7.4.3). Catalysed by adenylate kinase: F9278_30745.
* dAMP => Deoxyadenosine. dAMP + H2O <=> Deoxyadenosine + Orthophosphate (R02088, EC 3.1.3.5). Catalysed by 5'-nucleotidase: F9278_22065; 5'-nucleotidase: F9278_17185.
* Deoxyadenosine => Deoxyinosine. Deoxyadenosine + H2O <=> Deoxyinosine + Ammonia (R02556, EC 3.5.4.4). Catalysed by adenosine deaminase: F9278_02070, F9278_30470, F9278_31695.
* Deoxyadenosine <=> Adenine. Deoxyadenosine + Orthophosphate <=> Adenine + 2-Deoxy-D-ribose 1-phosphate (R02557, EC 2.4.2.1). Catalysed by purine-nucleoside phosphorylase: F9278_31775.

[Modules complete in this genome]
* Adenine ribonucleotide biosynthesis, IMP => ADP,ATP (M00049)
* Guanine ribonucleotide biosynthesis, IMP => GDP,GTP (M00050)
* Pyrimidine ribonucleotide biosynthesis, UMP => UDP/UTP,CDP/CTP (M00052)
* Deoxyribonucleotide biosynthesis, ADP/GDP/CDP/UDP => dATP/dGTP/dCTP/dUTP (M00053)
